# De Novo Triacylglycerol Biosynthesis TG(22:0/21:0/19:0) (SMP0026633, PW027508)

Organism: Homo sapiens
Category: Metabolic

## Description
A triglyceride (TG, triacylglycerol, TAG, or triacylglyceride) is an ester derived from glycerol and three fatty acids. Triglycerides are the main constituents of body fat in humans and other animals, as well as vegetable fat. They are also present in the blood to enable the bidirectional transference of adipose fat and blood glucose from the liver, and are a major component of human skin oils. (Wikipedia) De novo biosynthesis of triglycerides is also known as the phosphatidic acid pathway, and it is mainly associated with the liver and adipose tissue. All membrane-localized enzymes are coloured dark green in the image. First, dihydroxyacetone phosphate (or glycerone phosphate) from glycolysis is used by the cytosolic enzyme glycerol-3-phosphate dehydrogenase [NAD(+)] to synthesize sn-glycerol 3-phosphate. Second, the mitochondrial outer membrane enzyme glycerol-3-phosphate acyltransferase esterifies an acyl-group to the sn-1 position of sn-glycerol 3-phosphate to form 1-acyl-sn-glycerol 3-phosphate (lysophosphatidic acid or LPA). The next three steps are localized to the endoplasmic reticulum membrane. The enzyme 1-acyl-sn-glycerol-3-phosphate acyltransferase converts LPA into phosphatidic acid (1,2-diacyl-sn-glycerol 3-phosphate) by esterifying an acyl-group to the sn-2 position of the glycerol backbone. Next, magnesium-dependent phosphatidate phosphatase catalyzes the conversion of phosphatidic acid into diacylglycerol. Last, the enzyme diacylglycerol O-acyltransferase synthesizes triacylglycerol from diacylglycerol and a fatty acyl-CoA.

## Steps
1. NADH + Dihydroxyacetone phosphate + Hydrogen Ion => NAD + Glycerol 3-phosphate; enzyme: Glycerol-3-phosphate dehydrogenase [NAD(+)], cytoplasmic (GPD1)
2. Docosanoyl-CoA + Glycerol 3-phosphate => Coenzyme A + LPA(22:0/0:0); enzyme: Glycerol-3-phosphate acyltransferase 1, mitochondrial (GPAM)
3. Heneicosanoyl-CoA + LPA(22:0/0:0) => Coenzyme A + PA(22:0/21:0); enzyme: 1-acyl-sn-glycerol-3-phosphate acyltransferase alpha (AGPAT1)
4. PA(22:0/21:0) + Water => DG(22:0/21:0/0:0) + Phosphate; enzyme: Phosphatidate phosphatase LPIN1 (LPIN1)
5. DG(22:0/21:0/0:0) + Nonadecanoyl-CoA => Coenzyme A + TG(22:0/21:0/19:0); enzyme: Diacylglycerol O-acyltransferase 1 (DGAT1)

## Linked pathways
Glycolysis via Dihydroxyacetone phosphate

## Proteins
Glycerol-3-phosphate acyltransferase 1, mitochondrial (GPAM, Q9HCL2); Glycerol-3-phosphate dehydrogenase [NAD(+)], cytoplasmic (GPD1, P21695); 1-acyl-sn-glycerol-3-phosphate acyltransferase alpha (AGPAT1, Q99943); Diacylglycerol O-acyltransferase 1 (DGAT1, O75907); Phosphatidate phosphatase LPIN1 (LPIN1, Q14693)

## Metabolites
Coenzyme A; DG(22:0/21:0/0:0); Dihydroxyacetone phosphate; Docosanoyl-CoA; Glycerol 3-phosphate; Heneicosanoyl-CoA; Hydrogen Ion; LPA(22:0/0:0); NAD; NADH; Nonadecanoyl-CoA; PA(22:0/21:0); Phosphate; TG(22:0/21:0/19:0); Water

## References
PMID 18238778, PMID 21873652, PMID 16214399, PMID 8944226, PMID 24549054, PMID 7772607, PMID 14702039, PMID 17974005